One subsystem of Path2Models BMID000000142112, a genome-scale metabolic model of Geitlerinema sp. PCC 7407: 12 reactions and 12 genes.
The model assigns no subsystems; reactions are grouped by the KEGG pathway of their KEGG reaction, so a group may be only a fragment of its pathway. Arrows are two-way because the pipeline did not curate directions.

1. ATP:L-aspartate 4-phosphotransferase, EC 2.7.2.4
   ATP + L-aspartate(1-) ⇌ 4-phosphonato-L-aspartic acid(2-) + ADP  (intracellular)
   Genes: GEI7407_0105

2. L-Aspartate-4-semialdehyde:NADP+ oxidoreductase (phosphorylating), EC 1.2.1.11
   H(+) + 4-phosphonato-L-aspartic acid(2-) + NADPH ⇌ L-aspartate 4-semialdehyde + NADP(+) + phosphate  (intracellular)
   Genes: GEI7407_0293

3. L-Homoserine:NAD+ oxidoreductase, EC 1.1.1.3
   H(+) + NADH(2-) + L-aspartate 4-semialdehyde ⇌ L-homoserine zwitterion + NAD(+)  (intracellular)
   Genes: GEI7407_1383

4. L-homoserine:NADP+ oxidoreductase, EC 1.1.1.3
   H(+) + L-aspartate 4-semialdehyde + NADPH ⇌ L-homoserine zwitterion + NADP(+)  (intracellular)
   Genes: GEI7407_1383

5. 2,3,4,5-Tetrahydrodipicolinate:NADP+ oxidoreductase, EC 1.3.1.26
   H(+) + NADPH + (S)-2,3-dihydrodipicolinate ⇌ (S)-2,3,4,5-tetrahydrodipicolinate(2-) + NADP(+)  (intracellular)
   Genes: GEI7407_2912

6. LL-2,6-diaminoheptanedioate:2-oxoglutarate aminotransferase, EC 2.6.1.83
   H(+) + H2O + (S)-2,3,4,5-tetrahydrodipicolinate(2-) + L-glutamate ⇌ 2-oxoglutarate + (2S,6S)-2,6-diaminopimelic acid dizwitterion  (intracellular)
   Genes: GEI7407_1145 or GEI7407_1967

7. LL-2,6-Diaminoheptanedioate 2-epimerase, EC 5.1.1.7
   (2S,6S)-2,6-diaminopimelic acid dizwitterion ⇌ meso-2,6-diaminopimelic acid dizwitterion  (intracellular)
   Genes: GEI7407_1034

8. meso-2,6-diaminoheptanedioate carboxy-lyase (L-lysine-forming), EC 4.1.1.20
   H(+) + meso-2,6-diaminopimelic acid dizwitterion ⇌ CO(2) + L-lysinium(1+)  (intracellular)
   Genes: GEI7407_0506 or GEI7407_1755

9. UDP-N-acetylmuramoyl-L-alanyl-D-glutamate:(L)-meso-2,6-diaminoheptanedioate gamma-ligase (ADP-forming), EC 6.3.2.13
   H(+) + UDP-N-acetylmuramoyl-L-alanyl-D-gamma-glutamyl-meso-2,6-diaminoheptanedioate(4-) + ADP + phosphate ⇌ ATP + meso-2,6-diaminopimelic acid dizwitterion + UDP-N-acetylmuramoyl-L-alanyl-D-glutamate(4-)  (intracellular)
   Genes: GEI7407_3309

10. 2,3,4,5-Tetrahydrodipicolinate:NAD+ oxidoreductase, EC 1.3.1.26
   H(+) + NADH(2-) + (S)-2,3-dihydrodipicolinate ⇌ (S)-2,3,4,5-tetrahydrodipicolinate(2-) + NAD(+)  (intracellular)
   Genes: GEI7407_2912

11. L-aspartate-4-semialdehyde hydro-lyase [adding pyruvate and cyclizing; (2S,4S)-4-hydroxy-2,3,4,5-tetrahydrodipicolinate-forming], EC 4.3.3.-, 4.3.3.7
   pyruvate + L-aspartate 4-semialdehyde ⇌ H(+) + H2O + (4S)-4-hydroxy-2,3,4,5-tetrahydro-(2S)-dipicolinate  (intracellular)
   Genes: GEI7407_0292

12. UDP-N-acetylmuramoyl-L-alanyl-D-glutamyl-meso-2,6-diaminoheptanedioate:D-alanyl-D-alanine ligase(ADP-forming), EC 6.3.2.10, 6.3.2.15
   H(+) + UDP-N-acetylmuramoyl-L-alanyl-D-glutamyl-6-carboxy-L-lysyl-D-alanyl-D-alanine + ADP + phosphate ⇌ UDP-N-acetylmuramoyl-L-alanyl-D-gamma-glutamyl-meso-2,6-diaminoheptanedioate(4-) + ATP + D-alanyl-D-alanine  (intracellular)
   Genes: GEI7407_3247

Genes: GEI7407_0105, GEI7407_0293, GEI7407_1383, GEI7407_1145, GEI7407_1967, GEI7407_3247, GEI7407_0292, GEI7407_2912, GEI7407_1034, GEI7407_0506, GEI7407_1755, GEI7407_3309

Subsystem: Lysine biosynthesis